# De Novo Triacylglycerol Biosynthesis TG(a-25:0/14:0/i-21:0) (SMP0110727, PW111770)

Organism: Bos taurus
Category: Metabolic
Propagated by homology from PW039752

## Steps
1. NADH + Dihydroxyacetone phosphate + Hydrogen Ion => NAD + Glycerol 3-phosphate; catalysed by Glycerol-3-phosphate dehydrogenase [NAD(+)], cytoplasmic (GPD1)
2. Anteisopentacosanoyl-CoA + Glycerol 3-phosphate => Coenzyme A + LPA(a-25:0/0:0); catalysed by Dihydroxyacetone phosphate acyltransferase (GNPAT)
3. Transport: LPA(a-25:0/0:0) [Mitochondrial Outer Membrane] => LPA(a-25:0/0:0) [Endoplasmic Reticulum Membrane]
4. LPA(a-25:0/0:0) + Tetradecanoyl-CoA => Coenzyme A + PA(a-25:0/14:0); catalysed by 1-acyl-sn-glycerol-3-phosphate acyltransferase alpha (AGPAT1)
5. Water + PA(a-25:0/14:0) => DG(a-25:0/14:0/0:0) + Phosphate; catalysed by Lipin 1 (LPIN1)
6. Isoheneicosanoyl-CoA + DG(a-25:0/14:0/0:0) => Coenzyme A + TG(a-25:0/14:0/i-21:0); catalysed by Diacylglycerol O-acyltransferase 1 (DGAT1)

## Linked pathways
Glycolysis via Dihydroxyacetone phosphate

## Proteins
Glycerol-3-phosphate dehydrogenase [NAD(+)], cytoplasmic (GPD1, Q5EA88); Dihydroxyacetone phosphate acyltransferase (GNPAT, A4IF87); Lipin 1 (LPIN1, E1BPE8); Diacylglycerol O-acyltransferase 1 (DGAT1, Q8MK44); 1-acyl-sn-glycerol-3-phosphate acyltransferase alpha (AGPAT1, Q95JH2)

## Metabolites
Anteisopentacosanoyl-CoA; Coenzyme A; DG(a-25:0/14:0/0:0); Dihydroxyacetone phosphate; Glycerol 3-phosphate; Hydrogen Ion; Isoheneicosanoyl-CoA; LPA(a-25:0/0:0); NAD; NADH; PA(a-25:0/14:0); Phosphate; TG(a-25:0/14:0/i-21:0); Tetradecanoyl-CoA; Water

## Description
A triglyceride (TG, triacylglycerol, TAG, or triacylglyceride) is an ester derived from glycerol and three fatty acids. Triglycerides are the main constituents of body fat in humans and other animals, as well as vegetable fat. They are also present in the blood to enable the bidirectional transference of adipose fat and blood glucose from the liver, and are a major component of human skin oils (Wikipedia). De novo biosynthesis of triglycerides is also known as the phosphatidic acid pathway, and it is mainly associated with the liver and adipose tissue. All membrane-localized enzymes are coloured dark green in the image. First, dihydroxyacetone phosphate (or glycerone phosphate) from glycolysis is used by the cytosolic enzyme glycerol-3-phosphate dehydrogenase [NAD(+)] to synthesize sn-glycerol 3-phosphate. Second, the mitochondrial outer membrane enzyme glycerol-3-phosphate acyltransferase esterifies an acyl-group to the sn-1 position of sn-glycerol 3-phosphate to form 1-acyl-sn-glycerol 3-phosphate (lysophosphatidic acid or LPA). The next three steps are localized to the endoplasmic reticulum membrane. The enzyme 1-acyl-sn-glycerol-3-phosphate acyltransferase converts LPA into phosphatidic acid (1,2-diacyl-sn-glycerol 3-phosphate) by esterifying an acyl-group to the sn-2 position of the glycerol backbone. Next, magnesium-dependent phosphatidate phosphatase catalyzes the conversion of phosphatidic acid into diacylglycerol. Last, the enzyme diacylglycerol O-acyltransferase synthesizes triacylglycerol from diacylglycerol and a fatty acyl-CoA.

## References
PMID 8944226